# Carbon metabolism - Shewanella sp. WE21
KEGG pathway shew01200
Organism: Shewanella sp. WE21 (Prokaryotes > Bacteria > other Gammaproteobacteria > Shewanella)
Projected from a reference pathway through KEGG orthologs, so not all of it need apply to this organism.
Class: Pathway map

Pentose phosphate pathway (Pentose phosphate cycle) (module M00004, complete in this genome)
1) beta-D-Glucose 6-phosphate => D-Glucono-1,5-lactone 6-phosphate. beta-D-Glucose 6-phosphate + NADP+ <=> D-Glucono-1,5-lactone 6-phosphate + NADPH + H+ (R02736, EC 1.1.1.363, 1.1.1.49). Catalysed by glucose-6-phosphate 1-dehydrogenase: zwf (CKQ84_19540). Alternatively: beta-D-Glucose 6-phosphate + NAD+ <=> D-Glucono-1,5-lactone 6-phosphate + NADH + H+ (R10907, EC 1.1.1.363). Catalysed by glucose-6-phosphate 1-dehydrogenase: zwf.
2) D-Glucono-1,5-lactone 6-phosphate => 6-Phospho-D-gluconate. D-Glucono-1,5-lactone 6-phosphate + H2O <=> 6-Phospho-D-gluconate (R02035, EC 3.1.1.31). Catalysed by 6-phosphogluconolactonase: pgl (CKQ84_19545).
3) 6-Phospho-D-gluconate => D-Ribulose 5-phosphate. 6-Phospho-D-gluconate + NADP+ <=> D-Ribulose 5-phosphate + CO2 + NADPH + H+ (R01528, EC 1.1.1.44). Catalysed by 6-phosphogluconate dehydrogenase: CKQ84_16135. Alternatively: 6-Phospho-D-gluconate + NAD+ <=> D-Ribulose 5-phosphate + CO2 + NADH + H+ (R10221, EC 1.1.1.343). Catalysed by 6-phosphogluconate dehydrogenase: CKQ84_16135.
4) D-Ribulose 5-phosphate <=> D-Xylulose 5-phosphate (R01529, EC 5.1.3.1). Catalysed by ribulose-phosphate 3-epimerase: CKQ84_06140.
5) From the product of step 3: D-Ribulose 5-phosphate <=> D-Ribose 5-phosphate. D-Ribose 5-phosphate <=> D-Ribulose 5-phosphate (R01056, EC 5.3.1.6). Catalysed by ribose 5-phosphate isomerase A: CKQ84_13310.
6) D-Ribose 5-phosphate + D-Xylulose 5-phosphate <=> Sedoheptulose 7-phosphate + D-Glyceraldehyde 3-phosphate. Sedoheptulose 7-phosphate + D-Glyceraldehyde 3-phosphate <=> D-Ribose 5-phosphate + D-Xylulose 5-phosphate (R01641, EC 2.2.1.1). Catalysed by transketolase: tkt (CKQ84_03350).
7) Sedoheptulose 7-phosphate + D-Glyceraldehyde 3-phosphate <=> D-Erythrose 4-phosphate + D-Fructose 6-phosphate (R08575, EC 2.2.1.2). Catalysed by transaldolase: tal (CKQ84_02215).
8) D-Erythrose 4-phosphate + D-Xylulose 5-phosphate <=> D-Fructose 6-phosphate + D-Glyceraldehyde 3-phosphate. D-Fructose 6-phosphate + D-Glyceraldehyde 3-phosphate <=> D-Erythrose 4-phosphate + D-Xylulose 5-phosphate (R01067, EC 2.2.1.1). Catalysed by transketolase: tkt.
9) D-Fructose 6-phosphate <=> alpha-D-Glucose 6-phosphate. alpha-D-Glucose 6-phosphate <=> D-Fructose 6-phosphate (R13199, EC 5.3.1.9). Catalysed by glucose-6-phosphate isomerase: CKQ84_02220.
10) alpha-D-Glucose 6-phosphate <=> beta-D-Glucose 6-phosphate (R02739, EC 5.3.1.9). Catalysed by glucose-6-phosphate isomerase: CKQ84_02220.

Citrate cycle (TCA cycle, Krebs cycle) (module M00009, complete in this genome)
1) Acetyl-CoA + Oxaloacetate <=> Citrate. Citrate + CoA <=> Acetyl-CoA + H2O + Oxaloacetate (R00351, EC 2.3.3.1, 2.3.3.5). Catalysed by citrate synthase: gltA (CKQ84_21455); 2-methylcitrate synthase: CKQ84_05835.
2) Citrate => Isocitrate. Citrate <=> cis-Aconitate + H2O (R01325, EC 4.2.1.3). Catalysed by aconitate hydratase 2 / 2-methylisocitrate dehydratase: acnB (CKQ84_05320). Then: Isocitrate <=> cis-Aconitate + H2O (R01900, EC 4.2.1.3). Catalysed by aconitate hydratase 2 / 2-methylisocitrate dehydratase: acnB. Alternatively: Citrate <=> Isocitrate (R01324, EC 4.2.1.3). Catalysed by aconitate hydratase 2 / 2-methylisocitrate dehydratase: acnB.
3) Isocitrate => 2-Oxoglutarate. Isocitrate + NADP+ <=> Oxalosuccinate + NADPH + H+ (R01899, EC 1.1.1.42). Catalysed by isocitrate dehydrogenase: CKQ84_21230. Then: Oxalosuccinate <=> 2-Oxoglutarate + CO2 (R00268, EC 1.1.1.42). Catalysed by isocitrate dehydrogenase: CKQ84_21230. Alternatively: Isocitrate + NADP+ <=> 2-Oxoglutarate + CO2 + NADPH + H+ (R00267, EC 1.1.1.42). Catalysed by isocitrate dehydrogenase: CKQ84_21230. Alternatively: Isocitrate + NAD+ <=> 2-Oxoglutarate + CO2 + NADH + H+ (R00709, EC 1.1.1.41). Catalysed by isocitrate dehydrogenase (NAD+): CKQ84_00870.
4) 2-Oxoglutarate + Enzyme N6-(lipoyl)lysine => [Dihydrolipoyllysine-residue succinyltransferase] S-succinyldihydrolipoyllysine. 2-Oxoglutarate + Thiamin diphosphate <=> 3-Carboxy-1-hydroxypropyl-ThPP + CO2 (R00621, EC 1.2.4.2). Catalysed by 2-oxoglutarate dehydrogenase E1 component: sucA (CKQ84_21430). Then: 3-Carboxy-1-hydroxypropyl-ThPP + Enzyme N6-(lipoyl)lysine <=> [Dihydrolipoyllysine-residue succinyltransferase] S-succinyldihydrolipoyllysine + Thiamin diphosphate (R03316, EC 1.2.4.2). Catalysed by 2-oxoglutarate dehydrogenase E1 component: sucA. Alternatively: 2-Oxoglutarate + Enzyme N6-(lipoyl)lysine <=> [Dihydrolipoyllysine-residue succinyltransferase] S-succinyldihydrolipoyllysine + CO2 (R01700, EC 1.2.4.2). Catalysed by 2-oxoglutarate dehydrogenase E1 component: sucA.
5) [Dihydrolipoyllysine-residue succinyltransferase] S-succinyldihydrolipoyllysine => Succinyl-CoA + Enzyme N6-(dihydrolipoyl)lysine. Succinyl-CoA + Enzyme N6-(dihydrolipoyl)lysine <=> CoA + [Dihydrolipoyllysine-residue succinyltransferase] S-succinyldihydrolipoyllysine (R02570, EC 2.3.1.61). Catalysed by 2-oxoglutarate dehydrogenase E2 component (dihydrolipoamide succinyltransferase): CKQ84_21425.
6) Enzyme N6-(dihydrolipoyl)lysine => Enzyme N6-(lipoyl)lysine. Enzyme N6-(dihydrolipoyl)lysine + NAD+ <=> Enzyme N6-(lipoyl)lysine + NADH + H+ (R07618, EC 1.8.1.4). Catalysed by dihydrolipoyl dehydrogenase: lpdA (CKQ84_05350).
7) Succinyl-CoA <=> Succinate. ATP + Succinate + CoA <=> ADP + Orthophosphate + Succinyl-CoA (R00405, EC 6.2.1.5). Catalysed by succinyl-CoA synthetase alpha subunit: CKQ84_21415; succinyl-CoA synthetase beta subunit: CKQ84_21420.
8) Succinate <=> Fumarate. Quinone + Succinate <=> Hydroquinone + Fumarate (R02164, EC 1.3.5.1). Catalysed by succinate dehydrogenase flavoprotein subunit: CKQ84_21440; succinate dehydrogenase iron-sulfur subunit: sdhB (CKQ84_21435); succinate dehydrogenase cytochrome b subunit: sdhC (CKQ84_21450); succinate dehydrogenase membrane anchor subunit: sdhD (CKQ84_21445).
9) Fumarate <=> (S)-Malate. (S)-Malate <=> Fumarate + H2O (R01082, EC 4.2.1.2). Catalysed by fumarate hydratase, class I: CKQ84_18385; fumarate hydratase, class II: fumC (CKQ84_11020).
10) (S)-Malate <=> Oxaloacetate. (S)-Malate + NAD+ <=> Oxaloacetate + NADH + H+ (R00342, EC 1.1.1.37). Catalysed by malate dehydrogenase: CKQ84_04120.

Glycolysis, core module involving three-carbon compounds (module M00002, complete in this genome)
1) Glycerone phosphate <=> D-Glyceraldehyde 3-phosphate. D-Glyceraldehyde 3-phosphate <=> Glycerone phosphate (R01015, EC 5.3.1.1). Catalysed by triosephosphate isomerase (TIM): CKQ84_13650.
2) D-Glyceraldehyde 3-phosphate <=> 3-Phospho-D-glyceroyl phosphate. D-Glyceraldehyde 3-phosphate + Orthophosphate + NAD+ <=> 3-Phospho-D-glyceroyl phosphate + NADH + H+ (R01061, EC 1.2.1.12). Catalysed by glyceraldehyde 3-phosphate dehydrogenase (phosphorylating): gap (CKQ84_19655), gap (CKQ84_19665).
3) 3-Phospho-D-glyceroyl phosphate <=> 3-Phospho-D-glycerate. ATP + 3-Phospho-D-glycerate <=> ADP + 3-Phospho-D-glyceroyl phosphate (R01512, EC 2.7.2.3). Catalysed by phosphoglycerate kinase: pgk (CKQ84_03340).
4) 3-Phospho-D-glycerate <=> 2-Phospho-D-glycerate. 2-Phospho-D-glycerate <=> 3-Phospho-D-glycerate (R01518, EC 5.4.2.12). Catalysed by 2,3-bisphosphoglycerate-independent phosphoglycerate mutase: CKQ84_07980.
5) 2-Phospho-D-glycerate <=> Phosphoenolpyruvate. 2-Phospho-D-glycerate <=> Phosphoenolpyruvate + H2O (R00658, EC 4.2.1.11). Catalysed by enolase 1/2/3: CKQ84_14135.
6) Phosphoenolpyruvate => Pyruvate. ATP + Pyruvate <=> ADP + Phosphoenolpyruvate (R00200, EC 2.7.1.40). Catalysed by pyruvate kinase: pyk (CKQ84_19530).

Methylcitrate cycle (module M00982, complete in this genome)
1) Oxaloacetate + Propanoyl-CoA <=> 2-Methylcitrate. 2-Methylcitrate + CoA <=> Propanoyl-CoA + Oxaloacetate + H2O (R00931, EC 2.3.3.5). Catalysed by 2-methylcitrate synthase: CKQ84_05835.
2) 2-Methylcitrate => 2-Methyl-trans-aconitate. 2-Methylcitrate <=> 2-Methyl-trans-aconitate + H2O (R11263, EC 4.2.1.117). Catalysed by 2-methylcitrate dehydratase (2-methyl-trans-aconitate forming): acnD (CKQ84_05840).
3) 2-Methyl-trans-aconitate <=> (Z)-But-2-ene-1,2,3-tricarboxylate (R11264, EC 5.3.3.-). Catalysed by 2-methylaconitate isomerase: prpF (CKQ84_05845).
4) (Z)-But-2-ene-1,2,3-tricarboxylate <=> (2S,3R)-3-Hydroxybutane-1,2,3-tricarboxylate. (2S,3R)-3-Hydroxybutane-1,2,3-tricarboxylate <=> (Z)-But-2-ene-1,2,3-tricarboxylate + H2O (R04425, EC 4.2.1.99). Catalysed by aconitate hydratase 2 / 2-methylisocitrate dehydratase: acnB.
5) (2S,3R)-3-Hydroxybutane-1,2,3-tricarboxylate <=> Succinate. (2S,3R)-3-Hydroxybutane-1,2,3-tricarboxylate <=> Pyruvate + Succinate (R00409, EC 4.1.3.30). Catalysed by isocitrate/methylisocitrate lyase: CKQ84_01110; methylisocitrate lyase: CKQ84_05830.
6) Succinate <=> Fumarate. Reaction R02164 (CKQ84_21440, sdhB, sdhC, sdhD), as in step 8 of module M00009.
7) Fumarate <=> (S)-Malate. Reaction R01082 (CKQ84_18385, fumC), as in step 9 of module M00009.
8) (S)-Malate <=> Oxaloacetate. Reaction R00342 (CKQ84_04120), as in step 10 of module M00009.

Glyoxylate cycle (module M00012, complete in this genome)
1) Acetyl-CoA + Oxaloacetate <=> Citrate. Reaction R00351 (gltA, CKQ84_05835), as in step 1 of module M00009.
2) Citrate => cis-Aconitate. Reaction R01325 (acnB), as in step 2 of module M00009.
3) cis-Aconitate => Isocitrate. Reaction R01900 (acnB), as in step 2 of module M00009.
4) Isocitrate => Glyoxylate. Isocitrate <=> Succinate + Glyoxylate (R00479, EC 4.1.3.1). Catalysed by isocitrate/methylisocitrate lyase: CKQ84_01110.
5) Acetyl-CoA + Glyoxylate <=> (S)-Malate. (S)-Malate + CoA <=> Acetyl-CoA + H2O + Glyoxylate (R00472, EC 2.3.3.9). Catalysed by malate synthase: CKQ84_01115.
6) (S)-Malate <=> Oxaloacetate. Reaction R00342 (CKQ84_04120), as in step 10 of module M00009.

Entner-Doudoroff pathway, glucose-6P => glyceraldehyde-3P + pyruvate (module M00008, complete in this genome)
1) beta-D-Glucose 6-phosphate => D-Glucono-1,5-lactone 6-phosphate. Reaction R02736 (zwf), as in step 1 of module M00004.
2) D-Glucono-1,5-lactone 6-phosphate => 6-Phospho-D-gluconate. Reaction R02035 (pgl), as in step 2 of module M00004.
3) 6-Phospho-D-gluconate => 2-Dehydro-3-deoxy-6-phospho-D-gluconate. 6-Phospho-D-gluconate <=> 2-Dehydro-3-deoxy-6-phospho-D-gluconate + H2O (R02036, EC 4.2.1.12). Catalysed by phosphogluconate dehydratase: CKQ84_19550.
4) 2-Dehydro-3-deoxy-6-phospho-D-gluconate <=> D-Glyceraldehyde 3-phosphate + Pyruvate (R05605, EC 4.1.2.14). Catalysed by 2-dehydro-3-deoxyphosphogluconate aldolase / (4S)-4-hydroxy-2-oxoglutarate aldolase: CKQ84_19555.

Glycine cleavage system (module M00621, complete in this genome)
1) Glycine + Lipoylprotein <=> [Protein]-S8-aminomethyldihydrolipoyllysine + CO2 (R03425, EC 1.4.4.2). Catalysed by glycine cleavage system P protein (glycine dehydrogenase): CKQ84_04060.
2) [Protein]-S8-aminomethyldihydrolipoyllysine + Tetrahydrofolate <=> Dihydrolipoylprotein + 5,10-Methylenetetrahydrofolate + Ammonia (R04125, EC 2.1.2.10). Catalysed by glycine cleavage system T protein (aminomethyltransferase): gcvT (CKQ84_04070).
3) Dihydrolipoylprotein => Lipoylprotein. Dihydrolipoylprotein + NAD+ <=> Lipoylprotein + NADH + H+ (R03815, EC 1.8.1.4). Catalysed by dihydrolipoyl dehydrogenase: lpdA.
4) From the substrate of step 2: Glycine + Tetrahydrofolate => Ammonia + 5,10-Methylenetetrahydrofolate. Glycine + Tetrahydrofolate + NAD+ <=> 5,10-Methylenetetrahydrofolate + Ammonia + CO2 + NADH + H+ (R01221, EC 1.4.1.27). Catalysed by glycine cleavage system P protein (glycine dehydrogenase): CKQ84_04060; dihydrolipoyl dehydrogenase: lpdA; glycine cleavage system T protein (aminomethyltransferase): gcvT; glycine cleavage system H protein: gcvH (CKQ84_04065).

Serine biosynthesis, glycerate-3P => serine (module M00020, complete in this genome)
1) 3-Phospho-D-glycerate => 3-Phosphonooxypyruvate. 3-Phospho-D-glycerate + NAD+ <=> 3-Phosphonooxypyruvate + NADH + H+ (R01513, EC 1.1.1.95). Catalysed by D-3-phosphoglycerate dehydrogenase / 2-oxoglutarate reductase: CKQ84_12320.
2) 3-Phosphonooxypyruvate => O-Phospho-L-serine. O-Phospho-L-serine + 2-Oxoglutarate <=> 3-Phosphonooxypyruvate + L-Glutamate (R04173, EC 2.6.1.52). Catalysed by phosphoserine aminotransferase: CKQ84_20345.
3) O-Phospho-L-serine => L-Serine. O-Phospho-L-serine + H2O <=> L-Serine + Orthophosphate (R00582, EC 3.1.3.3). Catalysed by phosphoserine phosphatase: serB (CKQ84_13765).

Cysteine biosynthesis, serine => cysteine (module M00021, complete in this genome)
1) L-Serine => O-Acetyl-L-serine. L-Serine + Acetyl-CoA <=> O-Acetyl-L-serine + CoA (R00586, EC 2.3.1.30). Catalysed by serine O-acetyltransferase: cysE (CKQ84_20830).
2) O-Acetyl-L-serine + Hydrogen sulfide => L-Cysteine. O-Acetyl-L-serine + Hydrogen sulfide <=> L-Cysteine + Acetate (R00897, EC 2.5.1.47). Catalysed by cysteine synthase: cysK (CKQ84_17000).

Phosphate acetyltransferase-acetate kinase pathway, acetyl-CoA => acetate (module M00579, complete in this genome)
1) Acetyl-CoA <=> Acetyl phosphate. Acetyl-CoA + Orthophosphate <=> CoA + Acetyl phosphate (R00230, EC 2.3.1.8). Catalysed by phosphate acetyltransferase: CKQ84_16885.
2) Acetyl phosphate <=> Acetate. ATP + Acetate <=> ADP + Acetyl phosphate (R00315, EC 2.7.2.1). Catalysed by acetate kinase: CKQ84_16890.

Reductive pentose phosphate cycle (Calvin cycle) (module M00165, partly present)
1) CO2 + D-Ribulose 1,5-bisphosphate => 3-Phospho-D-glycerate. Reaction R00024. No gene is listed for this step.
2) 3-Phospho-D-glycerate <=> 3-Phospho-D-glyceroyl phosphate. Reaction R01512 (pgk), as in step 3 of module M00002.
3) 3-Phospho-D-glyceroyl phosphate <=> D-Glyceraldehyde 3-phosphate. Reaction R01061 (gap), as in step 2 of module M00002.
4) D-Glyceraldehyde 3-phosphate <=> Glycerone phosphate. Reaction R01015 (CKQ84_13650), as in step 1 of module M00002.
5) D-Glyceraldehyde 3-phosphate + Glycerone phosphate <=> D-Fructose 1,6-bisphosphate. D-Fructose 1,6-bisphosphate <=> Glycerone phosphate + D-Glyceraldehyde 3-phosphate (R01068, EC 4.1.2.13). Catalysed by fructose-bisphosphate aldolase, class II: CKQ84_03335.
6) D-Fructose 1,6-bisphosphate => D-Fructose 6-phosphate. D-Fructose 1,6-bisphosphate + H2O <=> D-Fructose 6-phosphate + Orthophosphate (R00762, EC 3.1.3.11). Catalysed by fructose-1,6-bisphosphatase I: CKQ84_04295.
7) D-Fructose 6-phosphate + D-Glyceraldehyde 3-phosphate <=> D-Erythrose 4-phosphate + D-Xylulose 5-phosphate. Reaction R01067 (tkt), as in step 8 of module M00004.
8) D-Erythrose 4-phosphate + Glycerone phosphate => Sedoheptulose 1,7-bisphosphate. Sedoheptulose 1,7-bisphosphate <=> Glycerone phosphate + D-Erythrose 4-phosphate (R01829, EC 4.1.2.13). Catalysed by fructose-bisphosphate aldolase, class II: CKQ84_03335.
9) From the product of step 7: D-Erythrose 4-phosphate + D-Fructose 6-phosphate <=> Sedoheptulose 7-phosphate + D-Glyceraldehyde 3-phosphate. Reaction R08575 (tal), as in step 7 of module M00004.
10) From the product of step 8: Sedoheptulose 1,7-bisphosphate => Sedoheptulose 7-phosphate. Reaction R01845. No gene is listed for this step.
11) Sedoheptulose 7-phosphate + D-Glyceraldehyde 3-phosphate <=> D-Ribose 5-phosphate + D-Xylulose 5-phosphate. Reaction R01641 (tkt), as in step 6 of module M00004.
12) D-Ribose 5-phosphate <=> D-Ribulose 5-phosphate. Reaction R01056 (CKQ84_13310), as in step 5 of module M00004.
13) From the product of step 11: D-Xylulose 5-phosphate <=> D-Ribulose 5-phosphate. Reaction R01529 (CKQ84_06140), as in step 4 of module M00004.
14) D-Ribulose 5-phosphate => D-Ribulose 1,5-bisphosphate. ATP + D-Ribulose 5-phosphate <=> ADP + D-Ribulose 1,5-bisphosphate (R01523, EC 2.7.1.19). Catalysed by phosphoribulokinase: CKQ84_12395.

Photorespiration (module M00532, partly present)
1) D-Ribulose 1,5-bisphosphate => 2-Phosphoglycolate + 3-Phospho-D-glycerate. Reaction R03140. No gene is listed for this step.
2) 2-Phosphoglycolate => Glycolate. Reaction R01334. No gene is listed for this step.
3) Glycolate + Oxygen => Glyoxylate + Hydrogen peroxide. Reaction R00475. No gene is listed for this step.
4) Hydrogen peroxide => Oxygen. 2 Hydrogen peroxide <=> Oxygen + 2 H2O (R00009, EC 1.11.1.6). Catalysed by catalase: CKQ84_02985, CKQ84_09560, CKQ84_23550.
5) From the product of step 3: Glyoxylate + L-Glutamate => 2-Oxoglutarate + Glycine. Glycine + 2-Oxoglutarate <=> Glyoxylate + L-Glutamate (R00372, EC 2.6.1.44). Catalysed by alanine-glyoxylate transaminase / serine-glyoxylate transaminase / serine-pyruvate transaminase: CKQ84_05745.
  Alternative to step 5: Glyoxylate => Glycine. L-Alanine + Glyoxylate <=> Pyruvate + Glycine (R00369, EC 2.6.1.44). Catalysed by alanine-glyoxylate transaminase / serine-glyoxylate transaminase / serine-pyruvate transaminase: CKQ84_05745.
6) Glycine => L-Serine. 5,10-Methylenetetrahydrofolate + Glycine + H2O <=> Tetrahydrofolate + L-Serine (R00945, EC 2.1.2.1). Catalysed by glycine hydroxymethyltransferase: glyA (CKQ84_14000).
7) L-Serine + Glyoxylate <=> Hydroxypyruvate + Glycine (R00588, EC 2.6.1.45). Catalysed by alanine-glyoxylate transaminase / serine-glyoxylate transaminase / serine-pyruvate transaminase: CKQ84_05745.
8) Hydroxypyruvate => D-Glycerate. D-Glycerate + NAD+ <=> Hydroxypyruvate + NADH + H+ (R01388, EC 1.1.1.29). Catalysed by glycerate dehydrogenase: CKQ84_02525.
9) D-Glycerate => 3-Phospho-D-glycerate. Reaction R01514. No gene is listed for this step.
10) From the product of step 7: Glycine => Ammonia. Reaction R01221 (CKQ84_04060, lpdA, gcvT, gcvH), as in step 4 of module M00621.

C4-dicarboxylic acid cycle, phosphoenolpyruvate carboxykinase type (module M00170, partly present)
1) Phosphoenolpyruvate => Oxaloacetate. Orthophosphate + Oxaloacetate <=> H2O + Phosphoenolpyruvate + CO2 (R00345, EC 4.1.1.31). Catalysed by phosphoenolpyruvate carboxylase: CKQ84_06230.
2) Oxaloacetate <=> L-Aspartate. Reaction R00355. No gene is listed for this step.
3) L-Aspartate <=> Oxaloacetate. Reaction R00355. No gene is listed for this step.
4) Oxaloacetate => Phosphoenolpyruvate. ATP + Oxaloacetate <=> ADP + Phosphoenolpyruvate + CO2 (R00341, EC 4.1.1.49). Catalysed by phosphoenolpyruvate carboxykinase (ATP): CKQ84_08960.

Further reactions
  Acetyl-CoA => Malonyl-CoA. ATP + Acetyl-CoA + HCO3- <=> ADP + Orthophosphate + Malonyl-CoA (R00742, EC 6.4.1.2). Catalysed by acetyl-CoA carboxylase biotin carboxyl carrier protein: accB (CKQ84_04950).
  3-Hydroxypropionyl-CoA => Propenoyl-CoA. 3-Hydroxypropionyl-CoA <=> Propenoyl-CoA + H2O (R03045, EC 4.2.1.17). Catalysed by 3-hydroxyacyl-CoA dehydrogenase / enoyl-CoA hydratase / 3-hydroxybutyryl-CoA epimerase: fadJ (CKQ84_16500); 3-hydroxyacyl-CoA dehydrogenase / enoyl-CoA hydratase / 3-hydroxybutyryl-CoA epimerase / enoyl-CoA isomerase: fadB (CKQ84_07825).
  Crotonoyl-CoA <=> (S)-3-Hydroxybutanoyl-CoA. (S)-3-Hydroxybutanoyl-CoA <=> Crotonoyl-CoA + H2O (R03026, EC 4.2.1.17). Catalysed by 3-hydroxyacyl-CoA dehydrogenase / enoyl-CoA hydratase / 3-hydroxybutyryl-CoA epimerase: fadJ; 3-hydroxyacyl-CoA dehydrogenase / enoyl-CoA hydratase / 3-hydroxybutyryl-CoA epimerase / enoyl-CoA isomerase: fadB.
  (S)-3-Hydroxybutanoyl-CoA <=> Acetoacetyl-CoA. (S)-3-Hydroxybutanoyl-CoA + NAD+ <=> Acetoacetyl-CoA + NADH + H+ (R01975, EC 1.1.1.35). Catalysed by 3-hydroxyacyl-CoA dehydrogenase / enoyl-CoA hydratase / 3-hydroxybutyryl-CoA epimerase: fadJ; 3-hydroxyacyl-CoA dehydrogenase / enoyl-CoA hydratase / 3-hydroxybutyryl-CoA epimerase / enoyl-CoA isomerase: fadB.
  Acetoacetyl-CoA <=> Acetyl-CoA. 2 Acetyl-CoA <=> CoA + Acetoacetyl-CoA (R00238, EC 2.3.1.9). Catalysed by acetyl-CoA C-acetyltransferase: CKQ84_00285.
  Pyruvate => Phosphoenolpyruvate. ATP + Pyruvate + H2O <=> AMP + Phosphoenolpyruvate + Orthophosphate (R00199, EC 2.7.9.2). Catalysed by pyruvate, water dikinase: CKQ84_21300.
  alpha-D-Glucose => alpha-D-Glucose 6-phosphate. ATP + alpha-D-Glucose <=> ADP + alpha-D-Glucose 6-phosphate (R01786, EC 2.7.1.2). Catalysed by glucokinase: CKQ84_00735.
  (S)-Malate <=> Pyruvate. (S)-Malate + NAD+ <=> Pyruvate + CO2 + NADH + H+ (R00214, EC 1.1.1.38). Catalysed by malate dehydrogenase (oxaloacetate-decarboxylating): CKQ84_03825.
  Acetate => Acetyl-CoA. ATP + Acetate + CoA <=> AMP + Diphosphate + Acetyl-CoA (R00235, EC 6.2.1.1). Catalysed by acetyl-CoA synthetase: acs (CKQ84_22565).
  Formate + Tetrahydrofolate => 10-Formyltetrahydrofolate. Tetrahydrofolate + Formate + ATP <=> ADP + Orthophosphate + 10-Formyltetrahydrofolate (R00943, EC 6.3.4.3). Catalysed by formate--tetrahydrofolate ligase: CKQ84_04735.
  10-Formyltetrahydrofolate => 5,10-Methenyltetrahydrofolate. 5,10-Methenyltetrahydrofolate + H2O <=> 10-Formyltetrahydrofolate + H+ (R01655, EC 3.5.4.9). Catalysed by methylenetetrahydrofolate dehydrogenase (NADP+) / methenyltetrahydrofolate cyclohydrolase: CKQ84_23455.
  5,10-Methenyltetrahydrofolate => 5,10-Methylenetetrahydrofolate. 5,10-Methylenetetrahydrofolate + NADP+ <=> 5,10-Methenyltetrahydrofolate + NADPH (R01220, EC 1.5.1.5). Catalysed by methylenetetrahydrofolate dehydrogenase (NADP+) / methenyltetrahydrofolate cyclohydrolase: CKQ84_23455.
  5,10-Methylenetetrahydrofolate => 5-Methyltetrahydrofolate. 5-Methyltetrahydrofolate + NAD+ <=> 5,10-Methylenetetrahydrofolate + NADH + H+ (R07168, EC 1.5.1.54). Catalysed by methylenetetrahydrofolate reductase (NADH): metF (CKQ84_11120).
  3-Oxopropanoate => Acetyl-CoA. 3-Oxopropanoate + CoA + NAD+ <=> Acetyl-CoA + CO2 + NADH + H+ (R00705, EC 1.2.1.18, 1.2.1.27). Catalysed by malonate-semialdehyde dehydrogenase (acetylating) / methylmalonate-semialdehyde dehydrogenase: mmsA (CKQ84_00280), mmsA (CKQ84_02015).
  3-Oxopropanoate => Acetyl-CoA. 3-Oxopropanoate + CoA + NADP+ <=> Acetyl-CoA + CO2 + NADPH + H+ (R00706, EC 1.2.1.18). Catalysed by malonate-semialdehyde dehydrogenase (acetylating) / methylmalonate-semialdehyde dehydrogenase: mmsA.
  (S)-Malate <=> Pyruvate + CO2. (S)-Malate + NADP+ <=> Pyruvate + CO2 + NADPH + H+ (R00216, EC 1.1.1.40). Catalysed by malate dehydrogenase (oxaloacetate-decarboxylating)(NADP+): CKQ84_10825.
  D-Ribose 5-phosphate <=> 5-Phospho-alpha-D-ribose 1-diphosphate. ATP + D-Ribose 5-phosphate <=> AMP + 5-Phospho-alpha-D-ribose 1-diphosphate (R01049, EC 2.7.6.1). Catalysed by ribose-phosphate pyrophosphokinase: CKQ84_03750, CKQ84_17325.
  Pyruvate => Acetyl-CoA. Pyruvate + CoA + NAD+ <=> Acetyl-CoA + CO2 + NADH + H+ (R00209, EC 1.2.1.104). Catalysed by pyruvate dehydrogenase E1 component: aceE (CKQ84_05360); dihydrolipoyl dehydrogenase: lpdA; pyruvate dehydrogenase E2 component (dihydrolipoyllysine-residue acetyltransferase): aceF (CKQ84_05355).
  Crotonoyl-CoA => Butanoyl-CoA. Butanoyl-CoA + NAD+ <=> Crotonoyl-CoA + NADH + H+ (R01171, EC 1.3.1.44). Catalysed by enoyl-[acyl-carrier protein] reductase / trans-2-enoyl-CoA reductase (NAD+): CKQ84_23400.
  2-Oxoglutarate => Succinyl-CoA. 2-Oxoglutarate + CoA + NAD+ <=> Succinyl-CoA + CO2 + NADH + H+ (R08549, EC 1.2.1.105). Catalysed by 2-oxoglutarate dehydrogenase E1 component: sucA; dihydrolipoyl dehydrogenase: lpdA; 2-oxoglutarate dehydrogenase E2 component (dihydrolipoamide succinyltransferase): CKQ84_21425.
  alpha-D-Glucose 6-phosphate <=> beta-D-Fructose 6-phosphate (R02740, EC 5.3.1.9). Catalysed by glucose-6-phosphate isomerase: CKQ84_02220.
  L-Serine => Ammonia + Pyruvate. L-Serine <=> Pyruvate + Ammonia (R00220, EC 4.3.1.17, 4.3.1.19). Catalysed by L-serine dehydratase: CKQ84_20900; threonine dehydratase: ilvA (CKQ84_05750).
  Formate => CO2. Formate + NAD+ <=> H+ + CO2 + NADH (R00519, EC 1.17.1.9). Catalysed by formate dehydrogenase major subunit: CKQ84_03120, CKQ84_06295, CKQ84_06315; formate dehydrogenase iron-sulfur subunit: CKQ84_06300, CKQ84_06320, fdxH (CKQ84_08710); formate dehydrogenase subunit gamma: CKQ84_06305, CKQ84_06325, CKQ84_08715.
  D-Gluconic acid => 6-Phospho-D-gluconate. ATP + D-Gluconic acid <=> ADP + 6-Phospho-D-gluconate (R01737, EC 2.7.1.12). Catalysed by gluconokinase: idnK (CKQ84_06030).
  Formaldehyde => Formate. S-Formylglutathione + H2O <=> Formate + Glutathione (R00527, EC 3.1.2.12). Catalysed by S-formylglutathione hydrolase: fghA (CKQ84_20910).
  Formaldehyde => Formate. S-(Hydroxymethyl)glutathione + NAD+ <=> S-Formylglutathione + NADH + H+ (R06983, EC 1.1.1.284). Catalysed by S-(hydroxymethyl)glutathione dehydrogenase / alcohol dehydrogenase: CKQ84_20915.

Modules complete in this genome
  Serine biosynthesis, glycerate-3P => serine (M00020)
  Cysteine biosynthesis, serine => cysteine (M00021)
  Citrate cycle, first carbon oxidation, oxaloacetate => 2-oxoglutarate (M00010)
  Citrate cycle, second carbon oxidation, 2-oxoglutarate => oxaloacetate (M00011)
  Glyoxylate cycle (M00012)
  Glycolysis, core module involving three-carbon compounds (M00002)
  Pentose phosphate pathway (Pentose phosphate cycle) (M00004)
  PRPP biosynthesis, ribose-5P => PRPP (M00005)
  Pentose phosphate pathway, oxidative phase, glucose-6P => ribulose-5P (M00006)
  Pentose phosphate pathway, non-oxidative phase, fructose-6P => ribose-5P (M00007)
  Entner-Doudoroff pathway, glucose-6P => glyceraldehyde-3P + pyruvate (M00008)
  Citrate cycle (TCA cycle, Krebs cycle) (M00009)
  Glycine cleavage system (M00621)
  Phosphate acetyltransferase-acetate kinase pathway, acetyl-CoA => acetate (M00579)
  CAM (Crassulacean acid metabolism), dark (M00168)
  Pyruvate oxidation, pyruvate => acetyl-CoA (M00307)
  Methylcitrate cycle (M00982)
